One subsystem of Achromobacter xylosoxidans GCA_003293615.1 (cristalzucsd/Achromobacter_xylosoxidans), a genome-scale metabolic model of Achromobacter xylosoxidans: 6 reactions and 8 genes.
The model file names no subsystems; reactions are grouped by the subsystem or pathway that their identifiers have in BiGG, VMH, KEGG or MetaCyc, so a group may be only a fragment of its pathway.

- Dihydroxyacetone phosphate => Phosphate + Methylglyoxal in the cytoplasm. Methylglyoxal synthase (EC 4.2.3.3), encoded by G_AXA78479__46__1 [AXA78479.1].
- Reduced glutathione + Methylglyoxal => (R)-S-Lactoylglutathione in the cytoplasm. Lactoylglutathione lyase (EC 4.4.1.5), encoded by G_AXA75813__46__1 [AXA75813.1].
- (R)-S-Lactoylglutathione + H2O => H+ + Reduced glutathione + D-Lactate in the cytoplasm. Hydroxyacylglutathione hydrolase (EC 3.1.2.6), encoded by G_AXA75668__46__1 [AXA75668.1].
- H+ + Methylglyoxal + NADPH => NADP+ + Acetol cytosol in the cytoplasm. Aldose reductase (methylglyoxal) (EC 1.1.1.-), encoded by G_AXA79660__46__1 [AXA79660.1] or G_AXA76804__46__1 [AXA76804.1] or G_AXA79292__46__1 [AXA79292.1].
- H+ + Methylglyoxal + NADH => NAD+ + D-Lactaldehyde in the cytoplasm. D-Lactaldehyde:NAD+ 1-oxidoreductase (EC 1.1.1.79, 1.1.1.78), encoded by G_AXA78883__46__1 [AXA78883.1].
- H+ + Methylglyoxal + NADH => NAD+ + Acetol cytosol in the cytoplasm. Aldose reductase (methylglyoxal) (nadh), encoded by G_AXA79474__46__1 [AXA79474.1].

Subsystem: Methylglyoxal Metabolism